One subsystem of 1262895.0 (lanl/friendlyNets), a genome-scale metabolic model of Eubacterium sp. CAG:86: 10 reactions and 8 genes.
The model file names no subsystems; reactions are grouped by the subsystem or pathway that their identifiers have in BiGG, VMH, KEGG or MetaCyc, so a group may be only a fragment of its pathway.

- H2O + Acetyl-CoA + 3-Methyl-2-oxobutanoate -> 2-Isopropylmalate + CoA + H+ in the cytosol. acetyl-CoA:3-methyl-2-oxobutanoate C-acetyltransferase (thioester-hydrolysing, carboxymethyl-forming) (EC 2.3.3.13, 4.1.3.12), encoded by CCX82096.1.
- 2-Isopropylmalate <-> H2O + 2-Isopropylmaleate in the cytosol. 2-Isopropylmalate hydro-lyase (EC 4.2.1.33), encoded by CCX83140.1 or (CCX83140.1 and CCX83139.1) or CCX83139.1.
- 3-Isopropylmalate <-> 2-Isopropylmaleate + H2O in the cytosol. 3-Isopropylmalate hydro-lyase (EC 4.2.1.33), encoded by CCX83140.1 or (CCX83140.1 and CCX83139.1) or CCX83139.1.
- 2,3-Dihydroxy-3-methylvalerate + NADP <-> (R)-3-Hydroxy-3-methyl-2-oxopentanoate + NADPH + H+ in the cytosol. (R)-2,3-Dihydroxy-3-methylpentanoate:NADP+ oxidoreductase (isomerizing) (EC 1.1.1.86), encoded by CCX83120.1.
- NAD + 3-Isopropylmalate <-> 2-isopropyl-3-oxosuccinate + NADH + H+ in the cytosol. 3-Isopropylmalate:NAD+ oxidoreductase (EC 1.1.1.85), encoded by CCX85039.1.
- H+ + 2-isopropyl-3-oxosuccinate -> CO2 + 4MOP in the cytosol. 2-Oxo-4-methyl-3-carboxypentanoate decarboxylation, no gene assigned.
- 2,3-Dihydroxy-3-methylvalerate -> H2O + 3MOP in the cytosol. (R)-2,3-Dihydroxy-3-methylpentanoate hydro-lyase (EC 4.2.1.9), encoded by CCX85038.1.
- NADH + CO2 + 2-Oxobutyrate <-> D-erythro-3-Methylmalate + NAD in the cytosol. (2R,3S)-3-methylmalate:NAD+ oxidoreductase (EC 1.1.1.85), encoded by CCX85039.1.
- NADP + 2,3-Dihydroxy-isovalerate <-> 2-Oxo-3-hydroxyisovalerate + NADPH + H+ in the cytosol. (R)-2,3-Dihydroxy-3-methylbutanoate:NADP+ oxidoreductase (isomerizing) (EC 1.1.1.86), encoded by CCX83120.1.
- Pyruvate + H+ + 2-Oxobutyrate -> 2-Aceto-2-hydroxybutanoate + CO2 in the cytosol. pyruvate:2-oxobutanoate acetaldehydetransferase (decarboxylating) (EC 2.2.1.6), encoded by CCX85037.1 or CCX83119.1.

Subsystem: Valine, leucine and isoleucine biosynthesis